One subsystem of AGORA2 Enterococcus faecalis ERV25, a genome-scale metabolic model of Enterococcus faecalis ERV25, version 2.01: 5 reactions and 7 genes.

1. Cystathionine Gamma-Lyase, EC 4.4.1.1
   Water + selenomethionine ⇌ 2-Oxobutanoate + Methaneselenol + Ammonium  (cytosol)
   Genes: 1134788.3.1159.peg
   KEGG R04770

2. Se-Adenosylselenohomocysteine Hydrolase, EC 3.3.1.1
   Water + Se-Adenosylselenohomocysteine → Adenosine + Selenohomocysteine  (cytosol)
   Genes: WP_002383189.1 or HMPREF1331_RS17370
   MetaNetX MNXR4794

3. Selanocystathionine Beta-Synthase, EC 4.2.1.22
   Selenohomocysteine + L-serine → Water + Selenocystathionine  (cytosol)
   Genes: HMPREF1331_RS09665
   MetaNetX MNXR4803

4. Selenophosphate Synthase, EC 2.7.9.3
   ATP + Water + Selenide → AMP + hydrogenphosphate + Selenophosphate  (cytosol)
   Genes: HMPREF1331_RS12855
   MetaNetX MNXR84186

5. selenocysteine synthase, EC 2.9.1.1
   Selenophosphate + L-Seryl-tRNA(Sec) → proton + hydrogenphosphate + L-Selenocysteinyl-tRNA(Sec)  (cytosol)
   Genes: HMPREF1331_RS12615 or WP_002382646.1

Subsystem: Selenoamino acid metabolism